One subsystem of Lactobacillus fermentum strain SNUV175 (Tjmoutinho/Lactobacillus), a genome-scale metabolic model of Limosilactobacillus fermentum: 3 reactions and 3 genes.
The model file names no subsystems; reactions are grouped by the subsystem or pathway that their identifiers have in BiGG, VMH, KEGG or MetaCyc, so a group may be only a fragment of its pathway.

1. ATP:acetate phosphotransferase, EC 2.7.2.1, 2.7.2.15
   ATP + Acetate <=> ADP + Acetylphosphate  (cytosol)
   Genes: 1613_._127_._peg_._374

2. acetyl-CoA:phosphate acetyltransferase, EC 2.3.1.8
   Phosphate + Acetyl-CoA <=> CoA + Acetylphosphate  (cytosol)
   Genes: 1613_._127_._peg_._663

3. L-arginine:taurine amidinotransferase, EC 2.1.4.1
   L-Arginine + Taurine <=> Ornithine + Taurocyamine  (cytosol)
   Genes: 1613_._127_._peg_._1205

Genes: 1613_._127_._peg_._374, 1613_._127_._peg_._1205, 1613_._127_._peg_._663

Subsystem: Taurine and hypotaurine metabolism